Vibrio cholerae infection - Mannheimia haemolytica D171
KEGG pathway mham05110
Organism: Mannheimia haemolytica D171 (Prokaryotes > Bacteria > other Gammaproteobacteria > Mannheimia)
Derived from the reference map by orthology, which does not show that the pathway is active here.
Class: Human Diseases > Infectious disease: bacterial

Cholera toxin (CTX) is one of the main virulence factors of Vibrio cholerae. Once secreted, CTX B-chain (CTXB) binds to ganglioside GM1 on the surface of the host's cells. After binding takes place, the entire CTX complex is carried from plasma membrane (PM) to endoplasmic reticulum (ER). In the ER, the A-chain (CTXA) is recognized by protein disulfide isomerase (PDI), unfolded, and delivered to the membrane where the membrane-associated ER-oxidase, Ero1, oxidizes PDI to release the CTXA into the protein-conducting channel, Sec61. CTXA is then retro-translocated to the cytosol and induces water and electrolyte secretion by increasing cAMP levels via adenylate cyclase (AC) to exert toxicity. Other than CTX, Vibrio cholerae generates several toxins that are perilous to eukaryotic cells. Zonula occludens toxin (ZOT) causes tight junction disruption through protein kinase C-dependent actin polymerization. RTX toxin (RtxA) causes actin depolymerization by covalently cross-linking actin monomers into dimers, trimers, and higher multimers. Vibrio cholerae cytolysin (VCC) is an important pore-forming toxin. The assembly of VCC anion channels in cells cause vacuolization and lysis.

Genes
* J450_00795: hypothetical protein [K10954]
